One subsystem of Path2Models BMID000000140842, a genome-scale metabolic model of Haemophilus influenzae (strain ATCC 51907 / DSM 11121 / KW20 / Rd): 14 reactions and 6 genes.
The model assigns no subsystems; reactions are grouped by the KEGG pathway of their KEGG reaction, so a group may be only a fragment of its pathway. Arrows are two-way because the pipeline did not curate directions.

1. Pyridoxamine-5'-phosphate:oxygen oxidoreductase (deaminating), EC 1.4.3.5
   H2O + pyridoxamine 5'-phosphate(1-) + dioxygen ⇌ NH4(+) + pyridoxal 5'-phosphate + hydrogen peroxide  (intracellular)
   Genes: HI0863
   KEGG R00277

2. Pyridoxamine:oxygen oxidoreductase (deaminating), EC 1.4.3.5
   H2O + dioxygen + pyridoxaminium(1+) ⇌ NH4(+) + hydrogen peroxide + pyridoxal  (intracellular)
   Genes: HI0863
   KEGG R01710

3. ATP:pyridoxal 5'-phosphotransferase, EC 2.7.1.35
   H(+) + pyridoxal 5'-phosphate + ADP ⇌ ATP + pyridoxal  (intracellular)
   Genes: HI0405
   KEGG R00174

4. Pyridoxine:oxygen oxidoreductase (deaminating), EC 1.1.3.12, 1.4.3.5
   dioxygen + pyridoxine ⇌ hydrogen peroxide + pyridoxal  (intracellular)
   Genes: HI0863
   KEGG R01711

5. Pyridoxine:NADP+ 4-oxidoreductase, EC 1.1.1.65
   H(+) + pyridoxal + NADPH ⇌ pyridoxine + NADP(+)  (intracellular)
   Genes: HI0863
   KEGG R01708

6. ATP:pyridoxine 5'-phosphotransferase, EC 2.7.1.-, 2.7.1.35
   H(+) + pyridoxine 5'-phosphate(2-) + ADP ⇌ ATP + pyridoxine  (intracellular)
   Genes: HI0405
   KEGG R01909

7. pyridoxine-5'-phosphate phosphohydrolase, EC 3.1.3.74
   H2O + pyridoxine 5'-phosphate(2-) ⇌ pyridoxine + phosphate  (intracellular)
   Genes: HI0405
   KEGG R01911

8. pyridoxal-5'-phosphate phosphohydrolase, EC 3.1.3.74
   pyridoxal + phosphate ⇌ pyridoxal 5'-phosphate + H2O  (intracellular)
   Genes: HI0405
   KEGG R00173

9. Pyridoxal 5-phosphate synthase, EC 4.3.3.6
   H(+) + pyridoxal 5'-phosphate + 3 H2O + L-glutamate + phosphate ⇌ D-ribulose 5-phosphate(2-) + L-glutamine zwitterion + D-glyceraldehyde 3-phosphate  (intracellular)
   Genes: HI1648 or HI1647
   KEGG R07456

10. Pyridoxine 5-phosphate:oxygen oxidoreductase, EC 1.4.3.5
   dioxygen + pyridoxine 5'-phosphate(2-) ⇌ pyridoxal 5'-phosphate + hydrogen peroxide  (intracellular)
   Genes: HI0863
   KEGG R00278

11. ATP:pyridoxal 5'-phosphotransferase, EC 2.7.1.35
   H(+) + pyridoxamine 5'-phosphate(1-) + ADP ⇌ ATP + pyridoxaminium(1+)  (intracellular)
   Genes: HI0405
   KEGG R02493

12. pyridoxamine-5'-phosphate phosphohydrolase, EC 3.1.3.74
   H2O + pyridoxamine 5'-phosphate(1-) ⇌ pyridoxaminium(1+) + phosphate  (intracellular)
   Genes: HI0405
   KEGG R02494

13. O-Phospho-4-hydroxy-L-threonine phospho-lyase (adding water), EC 4.2.3.1
   H2O + 4-(phosphonooxy)-L-threonine ⇌ 4-hydroxy-L-threonine + phosphate  (intracellular)
   Genes: HI0087
   KEGG R05086

14. O-Phospho-4-hydroxy-L-threonine:2-oxoglutarate aminotransferase, EC 2.6.1.52
   2-oxoglutarate + 4-(phosphonooxy)-L-threonine ⇌ (R)-3-hydroxy-2-oxo-4-(phosphonatoooxy)butanoate + L-glutamate  (intracellular)
   Genes: HI1167
   KEGG R05085

Genes: HI1648, HI1647, HI0863, HI0405, HI0087, HI1167

Subsystem: Vitamin B6 metabolism